One subsystem of Saccharomyces cerevisiae--839.6428285154577-971.6627611556756 (SandraCastilloPriego/CarveFungi), a genome-scale metabolic model of Saccharomyces cerevisiae: 5 reactions.
The model file names no subsystems; reactions are grouped by the subsystem or pathway that their identifiers have in BiGG, VMH, KEGG or MetaCyc, so a group may be only a fragment of its pathway.

- 2 ferrocytochrome b5 + dioxygen + palmitoyl-CoA(4-) + 2 H+ → 2 H2O + (9Z)-palmitoleoyl-CoA + 2 ferricytochrome b5 in the cytosol. acyl-CoA desaturase (1.14.19.1), no gene assigned. KEGG R02222.
- 2 ferrocytochrome b5 + dioxygen + stearoyl-CoA(4-) + 2 H+ → 2 H2O + 2 ferricytochrome b5 + (9Z)-oleoyl-CoA in the cytosol. acyl-CoA desaturase (1.14.19.1), no gene assigned. KEGG R02222.
- 2 ferrocytochrome b5 + dioxygen + (9Z)-oleoyl-CoA + 2 H+ → 2 ferricytochrome b5 + (9Z,12Z)-linoleoyl-CoA + 2 H2O in the cytosol. acyl-CoA desaturase (1.14.19.1), no gene assigned. KEGG R02222.
- 2 ferrocytochrome b5 + 2 H+ + (9Z,12Z)-linoleoyl-CoA + dioxygen → 2 ferricytochrome b5 + 2 H2O + (9Z,12Z,15Z)-alpha-linolenoyl-CoA in the cytosol. acyl-CoA desaturase (1.14.19.1), no gene assigned. KEGG R02222.
- behenoyl-CoA(4-) + H2O → behenate + coenzyme A(4-) + H+ in the peroxisome. Docosanoyl-CoA + H2O <=> CoA + Docosanoic acid (3.1.2.-), no gene assigned. KEGG R08184.

Subsystem: Biosynthesis of unsaturated fatty acids